One subsystem of AGORA2 Acinetobacter lwoffii NIPH 478, a genome-scale metabolic model of Acinetobacter lwoffii NIPH 478, version 2.01: 4 reactions and 8 genes.

- NAD+ + All-trans-Retinol <=> H+ + NADH + All-trans-Retinal in the cytosol. Retinol Dehydrogenase (All-Trans) (EC 1.1.1.1, 1.1.1.105), encoded by F923_RS04080 or PYW33_RS03875 [WP_004280629.1] or F923_RS00480 or F923_RS12855 or F923_RS02145.
- All-trans-Retinol <=> 11-cis-retinol in the cytosol. Retinol Isomerase (11-Cis) (EC 5.2.1.7), encoded by WP_005108486.1.
- Palmitoyl-CoA (n-C16:0CoA) + 11-cis-retinol <=> 11-Cis-Retinyl-Palmitate + CoA in the cytosol. Long-Chain-Alcohol O-Fatty-Acyltransferase (EC 2.3.1.75, 2.3.1.76, 2.3.1.135), encoded by WP_005107914.1 or F923_RS10565.
- Acyl coenzyme A + All-trans-Retinol <=> Retinyl Ester + CoA + H+ in the cytosol. Acyl-CoA:retinol O-acyltransferase, encoded by F923_RS10565 or WP_005107914.1.

Genes: WP_005107914.1, F923_RS10565, F923_RS04080, PYW33_RS03875, F923_RS00480, F923_RS12855, F923_RS02145, WP_005108486.1

Subsystem: Vitamin A metabolism